Glycine_max_SEED_model (dengxiao01/model_contorl): itaconate biosynthesis I
Organism: Glycine max
3 reactions.
The model file names no subsystems; reactions are grouped by the subsystem or pathway that their identifiers have in BiGG, VMH, KEGG or MetaCyc, so a group may be only a fragment of its pathway.

- cis-Aconitate [stroma_0] <-> cis-Aconitate [cytosol_0]. CisAconEquiv, encoded by unknown gene.
- cis-Aconitate [mitochondria_0] <-> cis-Aconitate [cytosol_0]. CisAconEquiv, encoded by unknown gene.
- cis-Aconitate [peroxisome_0] <-> cis-Aconitate [cytosol_0]. CisAconEquiv, encoded by unknown gene.